pcYeast (hongzhonglu/Unified_Yeast_GEMs_Database): Reactions with no subsystem (part 38 of 154)
Organism: Saccharomyces cerevisiae S288C
16594 reactions and 677 genes.

4902. degradation of YMR047C Peptide (YMR047C_subunit_degradation)
   1446 H2O + 1446 ATP + YMR047C_subunit => 1446 H+ + 1446 phosphate + 34 L-glutamate + 15 L-methionine + 75 L-alanine + 110 L-glutamine + 1446 ADP + 24 L-aspartate + 156 L-glycine + 19 L-arginine + 136 L-asparagine + 119 L-serine + 4 L-cysteine + 7 L-histidine + 35 L-isoleucine + 48 L-proline + 95 L-threonine + 14 L-tyrosine + 64 L-leucine + 56 L-lysine + 73 L-phenylalanine + 29 L-valine  (cytoplasm)
   Genes: Proteasome

4903. degradation of YKL068W Peptide (YKL068W_subunit_degradation)
   1246 H2O + 1246 ATP + YKL068W_subunit => 1246 H+ + 1246 phosphate + 19 L-glutamate + 10 L-methionine + 40 L-alanine + 61 L-glutamine + 1246 ADP + 24 L-aspartate + 120 L-glycine + 14 L-arginine + 144 L-asparagine + 138 L-serine + 5 L-cysteine + 7 L-histidine + 27 L-isoleucine + 45 L-proline + 92 L-threonine + L-tryptophan + 12 L-tyrosine + 67 L-leucine + 45 L-lysine + 60 L-phenylalanine + 28 L-valine  (cytoplasm)
   Genes: Proteasome

4904. degradation of YJL041W Peptide (YJL041W_subunit_degradation)
   1069 H2O + 1069 ATP + YJL041W_subunit => 1069 H+ + 1069 phosphate + 47 L-glutamate + 2 L-methionine + 84 L-alanine + 29 L-glutamine + 1069 ADP + 49 L-aspartate + 65 L-glycine + 3 L-arginine + 90 L-asparagine + 120 L-serine + 3 L-histidine + 15 L-isoleucine + 42 L-proline + 70 L-threonine + 2 L-tryptophan + 4 L-tyrosine + 31 L-leucine + 90 L-lysine + 62 L-phenylalanine + 15 L-valine  (cytoplasm)
   Genes: Proteasome

4905. degradation of YGR119C Peptide (YGR119C_subunit_degradation)
   703 H2O + 703 ATP + YGR119C_subunit => 703 H+ + 703 phosphate + 23 L-glutamate + 7 L-methionine + 32 L-alanine + 60 L-glutamine + 703 ADP + 10 L-aspartate + 70 L-glycine + 12 L-arginine + 49 L-asparagine + 47 L-serine + L-cysteine + 3 L-histidine + 22 L-isoleucine + 21 L-proline + 58 L-threonine + 5 L-tryptophan + 6 L-tyrosine + 44 L-leucine + 34 L-lysine + 23 L-phenylalanine + 14 L-valine  (cytoplasm)
   Genes: Proteasome

4906. degradation of YGL172W Peptide (YGL172W_subunit_degradation)
   613 H2O + 613 ATP + YGL172W_subunit => 613 H+ + 613 phosphate + 14 L-glutamate + 7 L-methionine + 37 L-alanine + 38 L-glutamine + 613 ADP + 18 L-aspartate + 58 L-glycine + 6 L-arginine + 46 L-asparagine + 54 L-serine + 2 L-cysteine + 5 L-histidine + 24 L-isoleucine + 17 L-proline + 40 L-threonine + 5 L-tyrosine + 47 L-leucine + 22 L-lysine + 25 L-phenylalanine + 7 L-valine  (cytoplasm)
   Genes: Proteasome

4907. degradation of YMR153W Peptide (YMR153W_subunit_degradation)
   617 H2O + 617 ATP + YMR153W_subunit => 617 H+ + 617 phosphate + 26 L-glutamate + 4 L-methionine + 29 L-alanine + 20 L-glutamine + 617 ADP + 24 L-aspartate + 25 L-glycine + 19 L-arginine + 45 L-asparagine + 63 L-serine + L-cysteine + 5 L-histidine + 27 L-isoleucine + 27 L-proline + 26 L-threonine + 7 L-tryptophan + 6 L-tyrosine + 36 L-leucine + 46 L-lysine + 23 L-phenylalanine + 16 L-valine  (cytoplasm)
   Genes: Proteasome

4908. degradation of YDL088C Peptide (YDL088C_subunit_degradation)
   686 H2O + 686 ATP + YDL088C_subunit => 686 H+ + 686 phosphate + 20 L-glutamate + 8 L-methionine + 21 L-alanine + 33 L-glutamine + 686 ADP + 27 L-aspartate + 30 L-glycine + 21 L-arginine + 79 L-asparagine + 63 L-serine + 3 L-cysteine + 13 L-histidine + 32 L-isoleucine + 28 L-proline + 36 L-threonine + 5 L-tryptophan + 11 L-tyrosine + 30 L-leucine + 27 L-lysine + 23 L-phenylalanine + 18 L-valine  (cytoplasm)
   Genes: Proteasome

4909. degradation of YAR002W Peptide (YAR002W_subunit_degradation)
   700 H2O + 700 ATP + YAR002W_subunit => 700 H+ + 700 phosphate + 41 L-glutamate + 6 L-methionine + 40 L-alanine + 18 L-glutamine + 700 ADP + 19 L-aspartate + 20 L-glycine + 21 L-arginine + 46 L-asparagine + 87 L-serine + 6 L-histidine + 23 L-isoleucine + 35 L-proline + 31 L-threonine + 15 L-tyrosine + 25 L-leucine + 52 L-lysine + 23 L-phenylalanine + 31 L-valine  (cytoplasm)
   Genes: Proteasome

4910. degradation of YOR098C Peptide (YOR098C_subunit_degradation)
   1398 H2O + 1398 ATP + YOR098C_subunit => 1398 H+ + 1398 phosphate + 52 L-glutamate + 12 L-methionine + 77 L-alanine + 31 L-glutamine + 1398 ADP + 39 L-aspartate + 87 L-glycine + 30 L-arginine + 100 L-asparagine + 161 L-serine + 2 L-cysteine + 9 L-histidine + 32 L-isoleucine + 77 L-proline + 118 L-threonine + L-tryptophan + 5 L-tyrosine + 42 L-leucine + 93 L-lysine + 71 L-phenylalanine + 37 L-valine  (cytoplasm)
   Genes: Proteasome

4911. degradation of YLR335W Peptide (YLR335W_subunit_degradation)
   936 H2O + 936 ATP + YLR335W_subunit => 936 H+ + 936 phosphate + 54 L-glutamate + 8 L-methionine + 59 L-alanine + 18 L-glutamine + 936 ADP + 50 L-aspartate + 33 L-glycine + 15 L-arginine + 51 L-asparagine + 99 L-serine + L-cysteine + L-histidine + 19 L-isoleucine + 48 L-proline + 60 L-threonine + 6 L-tyrosine + 32 L-leucine + 89 L-lysine + 45 L-phenylalanine + 32 L-valine  (cytoplasm)
   Genes: Proteasome

4912. degradation of YKR095W Peptide (YKR095W_subunit_degradation)
   2437 H2O + 2437 ATP + YKR095W_subunit => 2437 H+ + 2437 phosphate + 274 L-glutamate + 25 L-methionine + 65 L-alanine + 128 L-glutamine + 2437 ADP + 113 L-aspartate + 25 L-glycine + 86 L-arginine + 150 L-asparagine + 169 L-serine + 8 L-cysteine + 21 L-histidine + 105 L-isoleucine + 27 L-proline + 98 L-threonine + 5 L-tryptophan + 25 L-tyrosine + 225 L-leucine + 228 L-lysine + 32 L-phenylalanine + 66 L-valine  (cytoplasm)
   Genes: Proteasome

4913. degradation of YIL149C Peptide (YIL149C_subunit_degradation)
   2182 H2O + 2182 ATP + YIL149C_subunit => 2182 H+ + 2182 phosphate + 227 L-glutamate + 27 L-methionine + 81 L-alanine + 100 L-glutamine + 2182 ADP + 88 L-aspartate + 23 L-glycine + 80 L-arginine + 116 L-asparagine + 152 L-serine + 16 L-cysteine + 18 L-histidine + 101 L-isoleucine + 22 L-proline + 90 L-threonine + 7 L-tryptophan + 29 L-tyrosine + 189 L-leucine + 213 L-lysine + 39 L-phenylalanine + 61 L-valine  (cytoplasm)
   Genes: Proteasome

4914. degradation of YIL115C Peptide (YIL115C_subunit_degradation)
   1898 H2O + 1898 ATP + YIL115C_subunit => 1898 H+ + 1898 phosphate + 128 L-glutamate + 18 L-methionine + 89 L-alanine + 58 L-glutamine + 1898 ADP + 91 L-aspartate + 81 L-glycine + 28 L-arginine + 88 L-asparagine + 209 L-serine + 6 L-cysteine + 19 L-histidine + 62 L-isoleucine + 75 L-proline + 102 L-threonine + 4 L-tryptophan + 20 L-tyrosine + 97 L-leucine + 113 L-lysine + 87 L-phenylalanine + 85 L-valine  (cytoplasm)
   Genes: Proteasome

4915. degradation of YDR192C Peptide (YDR192C_subunit_degradation)
   559 H2O + 559 ATP + YDR192C_subunit => 559 H+ + 559 phosphate + 5 L-glutamate + 8 L-methionine + 46 L-alanine + 17 L-glutamine + 559 ADP + 5 L-aspartate + 57 L-glycine + 3 L-arginine + 55 L-asparagine + 66 L-serine + 11 L-isoleucine + 32 L-proline + 49 L-threonine + 14 L-leucine + 15 L-lysine + 38 L-phenylalanine + 9 L-valine  (cytoplasm)
   Genes: Proteasome

4916. degradation of YMR129W Peptide (YMR129W_subunit_degradation)
   1738 H2O + 1738 ATP + YMR129W_subunit => 1738 H+ + 1738 phosphate + 85 L-glutamate + 16 L-methionine + 47 L-alanine + 44 L-glutamine + 1738 ADP + 79 L-aspartate + 66 L-glycine + 47 L-arginine + 69 L-asparagine + 134 L-serine + 15 L-cysteine + 29 L-histidine + 114 L-isoleucine + 70 L-proline + 80 L-threonine + 5 L-tryptophan + 63 L-tyrosine + 108 L-leucine + 106 L-lysine + 76 L-phenylalanine + 84 L-valine  (cytoplasm)
   Genes: Proteasome

4917. degradation of YLR018C Peptide (YLR018C_subunit_degradation)
   388 H2O + 388 ATP + YLR018C_subunit => 388 H+ + 388 phosphate + 9 L-glutamate + 10 L-methionine + 11 L-alanine + 19 L-glutamine + 388 ADP + 12 L-aspartate + 12 L-glycine + 12 L-arginine + 22 L-asparagine + 28 L-serine + L-cysteine + 12 L-histidine + 14 L-isoleucine + 15 L-proline + 23 L-threonine + 4 L-tryptophan + 8 L-tyrosine + 36 L-leucine + 23 L-lysine + 14 L-phenylalanine + 14 L-valine  (cytoplasm)
   Genes: Proteasome

4918. degradation of YML031W Peptide (YML031W_subunit_degradation)
   851 H2O + 851 ATP + YML031W_subunit => 851 H+ + 851 phosphate + 28 L-glutamate + 18 L-methionine + 38 L-alanine + 22 L-glutamine + 851 ADP + 33 L-aspartate + 29 L-glycine + 32 L-arginine + 38 L-asparagine + 62 L-serine + 8 L-cysteine + 13 L-histidine + 47 L-isoleucine + 23 L-proline + 42 L-threonine + 7 L-tryptophan + 24 L-tyrosine + 79 L-leucine + 34 L-lysine + 37 L-phenylalanine + 41 L-valine  (cytoplasm)
   Genes: Proteasome

4919. degradation of YFR002W Peptide (YFR002W_subunit_degradation)
   1090 H2O + 1090 ATP + YFR002W_subunit => 1090 H+ + 1090 phosphate + 59 L-glutamate + 15 L-methionine + 45 L-alanine + 33 L-glutamine + 1090 ADP + 49 L-aspartate + 32 L-glycine + 38 L-arginine + 67 L-asparagine + 72 L-serine + 5 L-cysteine + 15 L-histidine + 69 L-isoleucine + 23 L-proline + 36 L-threonine + 8 L-tryptophan + 34 L-tyrosine + 108 L-leucine + 65 L-lysine + 30 L-phenylalanine + 36 L-valine  (cytoplasm)
   Genes: Proteasome

4920. degradation of YDL116W Peptide (YDL116W_subunit_degradation)
   943 H2O + 943 ATP + YDL116W_subunit => 943 H+ + 943 phosphate + 72 L-glutamate + 11 L-methionine + 36 L-alanine + 30 L-glutamine + 943 ADP + 42 L-aspartate + 21 L-glycine + 27 L-arginine + 44 L-asparagine + 60 L-serine + 7 L-cysteine + 15 L-histidine + 64 L-isoleucine + 24 L-proline + 32 L-threonine + 9 L-tryptophan + 28 L-tyrosine + 97 L-leucine + 42 L-lysine + 28 L-phenylalanine + 37 L-valine  (cytoplasm)
   Genes: Proteasome

4921. degradation of YGL164C Peptide (YGL164C_subunit_degradation)
   572 H2O + 572 ATP + YGL164C_subunit => 572 H+ + 572 phosphate + 55 L-glutamate + 6 L-methionine + 23 L-alanine + 14 L-glutamine + 572 ADP + 37 L-aspartate + 19 L-glycine + 21 L-arginine + 26 L-asparagine + 37 L-serine + 2 L-histidine + 35 L-isoleucine + 7 L-proline + 24 L-threonine + 2 L-tryptophan + 13 L-tyrosine + 46 L-leucine + 43 L-lysine + 13 L-phenylalanine + 17 L-valine  (cytoplasm)
   Genes: Proteasome

4922. degradation of YKL205W Peptide (YKL205W_subunit_degradation)
   1430 H2O + 1430 ATP + YKL205W_subunit => 1430 H+ + 1430 phosphate + 60 L-glutamate + 32 L-methionine + 37 L-alanine + 53 L-glutamine + 1430 ADP + 63 L-aspartate + 27 L-glycine + 21 L-arginine + 109 L-asparagine + 77 L-serine + 19 L-cysteine + 11 L-histidine + 119 L-isoleucine + 31 L-proline + 67 L-threonine + 11 L-tryptophan + 27 L-tyrosine + 137 L-leucine + 73 L-lysine + 77 L-phenylalanine + 49 L-valine  (cytoplasm)
   Genes: Proteasome

4923. degradation of YNL026W Peptide (YNL026W_subunit_degradation)
   629 H2O + 629 ATP + YNL026W_subunit => 629 H+ + 629 phosphate + 18 L-glutamate + 10 L-methionine + 16 L-alanine + 20 L-glutamine + 629 ADP + 26 L-aspartate + 35 L-glycine + 17 L-arginine + 28 L-asparagine + 47 L-serine + 6 L-cysteine + 19 L-histidine + 25 L-isoleucine + 21 L-proline + 35 L-threonine + 7 L-tryptophan + 12 L-tyrosine + 59 L-leucine + 32 L-lysine + 29 L-phenylalanine + 22 L-valine  (cytoplasm)
   Genes: Proteasome

4924. degradation of YMR060C Peptide (YMR060C_subunit_degradation)
   425 H2O + 425 ATP + YMR060C_subunit => 425 H+ + 425 phosphate + 21 L-glutamate + 6 L-methionine + 14 L-alanine + 17 L-glutamine + 425 ADP + 20 L-aspartate + 14 L-glycine + 12 L-arginine + 23 L-asparagine + 31 L-serine + 5 L-cysteine + 4 L-histidine + 17 L-isoleucine + 6 L-proline + 12 L-threonine + 4 L-tryptophan + 14 L-tyrosine + 44 L-leucine + 29 L-lysine + 13 L-phenylalanine + 21 L-valine  (cytoplasm)
   Genes: Proteasome

4925. degradation of YHR083W Peptide (YHR083W_subunit_degradation)
   427 H2O + 427 ATP + YHR083W_subunit => 427 H+ + 427 phosphate + 21 L-glutamate + 8 L-methionine + 17 L-alanine + 21 L-glutamine + 427 ADP + 14 L-aspartate + 12 L-glycine + 12 L-arginine + 15 L-asparagine + 26 L-serine + 8 L-cysteine + 8 L-histidine + 18 L-isoleucine + 11 L-proline + 22 L-threonine + 2 L-tryptophan + 12 L-tyrosine + 41 L-leucine + 22 L-lysine + 14 L-phenylalanine + 25 L-valine  (cytoplasm)
   Genes: Proteasome

4926. degradation of YJL054W Peptide (YJL054W_subunit_degradation)
   621 H2O + 621 ATP + YJL054W_subunit => 621 H+ + 621 phosphate + 43 L-glutamate + 6 L-methionine + 24 L-alanine + 19 L-glutamine + 621 ADP + 29 L-aspartate + 24 L-glycine + 23 L-arginine + 20 L-asparagine + 34 L-serine + 4 L-cysteine + 5 L-histidine + 42 L-isoleucine + 38 L-proline + 23 L-threonine + 7 L-tryptophan + 15 L-tyrosine + 35 L-leucine + 42 L-lysine + 15 L-phenylalanine + 30 L-valine  (cytoplasm)
   Genes: Proteasome

4927. degradation of YDL217C Peptide (YDL217C_subunit_degradation)
   269 H2O + 269 ATP + YDL217C_subunit => 269 H+ + 269 phosphate + 10 L-glutamate + 11 L-methionine + 24 L-alanine + 10 L-glutamine + 269 ADP + 7 L-aspartate + 27 L-glycine + 5 L-arginine + 8 L-asparagine + 13 L-serine + 2 L-cysteine + L-histidine + 10 L-isoleucine + 11 L-proline + 14 L-threonine + 9 L-tyrosine + 12 L-leucine + 11 L-lysine + 12 L-phenylalanine + 10 L-valine  (cytoplasm)
   Genes: Proteasome

4928. degradation of YOR297C Peptide (YOR297C_subunit_degradation)
   249 H2O + 249 ATP + YOR297C_subunit => 249 H+ + 249 phosphate + 8 L-glutamate + 4 L-methionine + 9 L-alanine + 4 L-glutamine + 249 ADP + 8 L-aspartate + 10 L-glycine + 6 L-arginine + 13 L-asparagine + 17 L-serine + 2 L-cysteine + 2 L-histidine + 14 L-isoleucine + 11 L-proline + 8 L-threonine + 2 L-tryptophan + 14 L-tyrosine + 23 L-leucine + 14 L-lysine + 12 L-phenylalanine + 11 L-valine  (cytoplasm)
   Genes: Proteasome

4929. degradation of YEL020W-A Peptide (YEL020WA_subunit_degradation)
   113 H2O + 113 ATP + YEL020W-A_subunit => 113 H+ + 113 phosphate + 8 L-glutamate + 4 L-methionine + 3 L-alanine + 10 L-glutamine + 113 ADP + 4 L-aspartate + 4 L-glycine + 5 L-arginine + 5 L-asparagine + 5 L-serine + 4 L-cysteine + L-histidine + L-isoleucine + 5 L-threonine + L-tyrosine + 7 L-leucine + 9 L-lysine + 6 L-phenylalanine + 5 L-valine  (cytoplasm)
   Genes: Proteasome

4930. degradation of YHR005C-A Peptide (YHR005CA_subunit_degradation)
   120 H2O + 120 ATP + YHR005C-A_subunit => 120 H+ + 120 phosphate + 7 L-glutamate + 4 L-methionine + 6 L-alanine + 8 L-glutamine + 120 ADP + 3 L-aspartate + 8 L-glycine + L-arginine + 9 L-asparagine + 8 L-serine + 4 L-cysteine + 2 L-isoleucine + L-proline + 3 L-threonine + 3 L-tyrosine + 7 L-leucine + 8 L-lysine + 6 L-phenylalanine + 5 L-valine  (cytoplasm)
   Genes: Proteasome

4931. degradation of YBR091C Peptide (YBR091C_subunit_degradation)
   141 H2O + 141 ATP + YBR091C_subunit => 141 H+ + 141 phosphate + 8 L-glutamate + 3 L-methionine + 5 L-alanine + 6 L-glutamine + 141 ADP + 6 L-aspartate + 9 L-glycine + 6 L-arginine + 6 L-asparagine + 8 L-serine + 6 L-cysteine + 3 L-histidine + 5 L-isoleucine + 3 L-proline + 4 L-threonine + 2 L-tyrosine + 8 L-leucine + 7 L-lysine + 8 L-phenylalanine + 6 L-valine  (cytoplasm)
   Genes: Proteasome

4932. degradation of YAL033W Peptide (YAL033W_subunit_degradation)
   224 H2O + 224 ATP + YAL033W_subunit => 224 H+ + 224 phosphate + 10 L-glutamate + 5 L-methionine + 6 L-alanine + 4 L-glutamine + 224 ADP + 13 L-aspartate + 7 L-glycine + 10 L-arginine + 12 L-asparagine + 20 L-serine + 4 L-cysteine + 4 L-histidine + 20 L-isoleucine + 4 L-proline + 5 L-threonine + 3 L-tyrosine + 17 L-leucine + 14 L-lysine + 6 L-phenylalanine + 9 L-valine  (cytoplasm)
   Genes: Proteasome

4933. degradation of YBL018C Peptide (YBL018C_subunit_degradation)
   172 H2O + 172 ATP + YBL018C_subunit => 172 H+ + 172 phosphate + 10 L-glutamate + 3 L-methionine + 5 L-alanine + 6 L-glutamine + 172 ADP + 14 L-aspartate + 5 L-glycine + 6 L-arginine + 3 L-asparagine + 14 L-serine + 2 L-cysteine + 3 L-histidine + 8 L-isoleucine + L-proline + 8 L-threonine + 4 L-tryptophan + 5 L-tyrosine + 13 L-leucine + 9 L-lysine + 6 L-phenylalanine + 8 L-valine  (cytoplasm)
   Genes: Proteasome

4934. degradation of YBR167C Peptide (YBR167C_subunit_degradation)
   182 H2O + 182 ATP + YBR167C_subunit => 182 H+ + 182 phosphate + 9 L-glutamate + 3 L-methionine + 7 L-alanine + 6 L-glutamine + 182 ADP + 9 L-aspartate + 6 L-glycine + 4 L-arginine + 4 L-asparagine + 9 L-serine + L-cysteine + 6 L-histidine + 8 L-isoleucine + 2 L-proline + 14 L-threonine + 4 L-tyrosine + 11 L-leucine + 20 L-lysine + 3 L-phenylalanine + 14 L-valine  (cytoplasm)
   Genes: Proteasome

4935. degradation of YBR257W Peptide (YBR257W_subunit_degradation)
   362 H2O + 362 ATP + YBR257W_subunit => 362 H+ + 362 phosphate + 15 L-glutamate + 5 L-methionine + 8 L-alanine + 14 L-glutamine + 362 ADP + 22 L-aspartate + 10 L-glycine + 16 L-arginine + 18 L-asparagine + 15 L-serine + 6 L-cysteine + 2 L-histidine + 23 L-isoleucine + 8 L-proline + 14 L-threonine + 2 L-tryptophan + 13 L-tyrosine + 34 L-leucine + 34 L-lysine + 12 L-phenylalanine + 8 L-valine  (cytoplasm)
   Genes: Proteasome

4936. degradation of YGR030C Peptide (YGR030C_subunit_degradation)
   205 H2O + 205 ATP + YGR030C_subunit => 205 H+ + 205 phosphate + 8 L-glutamate + 3 L-methionine + 2 L-alanine + 9 L-glutamine + 205 ADP + 8 L-aspartate + 7 L-glycine + 6 L-arginine + 15 L-asparagine + 16 L-serine + 2 L-cysteine + 3 L-histidine + 18 L-isoleucine + 3 L-proline + 6 L-threonine + L-tryptophan + 6 L-tyrosine + 16 L-leucine + 16 L-lysine + 5 L-phenylalanine + 8 L-valine  (cytoplasm)
   Genes: Proteasome

4937. degradation of YHR062C Peptide (YHR062C_subunit_degradation)
   380 H2O + 380 ATP + YHR062C_subunit => 380 H+ + 380 phosphate + 6 L-glutamate + 6 L-methionine + 13 L-alanine + 11 L-glutamine + 380 ADP + 19 L-aspartate + 22 L-glycine + 19 L-arginine + 17 L-asparagine + 29 L-serine + 4 L-cysteine + 7 L-histidine + 22 L-isoleucine + 10 L-proline + 16 L-threonine + L-tryptophan + 6 L-tyrosine + 34 L-leucine + 20 L-lysine + 7 L-phenylalanine + 24 L-valine  (cytoplasm)
   Genes: Proteasome

4938. degradation of YIR015W Peptide (YIR015W_subunit_degradation)
   187 H2O + 187 ATP + YIR015W_subunit => 187 H+ + 187 phosphate + 5 L-glutamate + 4 L-methionine + 9 L-alanine + 4 L-glutamine + 187 ADP + 6 L-aspartate + 9 L-glycine + 11 L-arginine + 8 L-asparagine + 8 L-serine + 4 L-cysteine + 5 L-histidine + 9 L-isoleucine + 8 L-proline + 13 L-threonine + L-tryptophan + 6 L-tyrosine + 14 L-leucine + 15 L-lysine + 2 L-phenylalanine + 3 L-valine  (cytoplasm)
   Genes: Proteasome

4939. degradation of YNL221C Peptide (YNL221C_subunit_degradation)
   1137 H2O + 1137 ATP + YNL221C_subunit => 1137 H+ + 1137 phosphate + 39 L-glutamate + 20 L-methionine + 48 L-alanine + 39 L-glutamine + 1137 ADP + 44 L-aspartate + 42 L-glycine + 65 L-arginine + 52 L-asparagine + 77 L-serine + 17 L-cysteine + 23 L-histidine + 56 L-isoleucine + 38 L-proline + 47 L-threonine + 13 L-tryptophan + 27 L-tyrosine + 82 L-leucine + 76 L-lysine + 33 L-phenylalanine + 37 L-valine  (cytoplasm)
   Genes: Proteasome

4940. degradation of YNL282W Peptide (YNL282W_subunit_degradation)
   253 H2O + 253 ATP + YNL282W_subunit => 253 H+ + 253 phosphate + 4 L-glutamate + 6 L-methionine + 6 L-alanine + 13 L-glutamine + 253 ADP + 12 L-aspartate + 4 L-glycine + 7 L-arginine + 9 L-asparagine + 14 L-serine + 4 L-cysteine + 4 L-histidine + 11 L-isoleucine + 14 L-proline + 7 L-threonine + 4 L-tryptophan + 7 L-tyrosine + 25 L-leucine + 21 L-lysine + 6 L-phenylalanine + 17 L-valine  (cytoplasm)
   Genes: Proteasome

4941. degradation of YGR024C Peptide (YGR024C_subunit_degradation)
   308 H2O + 308 ATP + YGR024C_subunit => 308 H+ + 308 phosphate + 17 L-glutamate + 3 L-methionine + 11 L-alanine + 7 L-glutamine + 308 ADP + 10 L-aspartate + 10 L-glycine + 7 L-arginine + 18 L-asparagine + 14 L-serine + 6 L-cysteine + 5 L-histidine + 17 L-isoleucine + 8 L-proline + 12 L-threonine + 3 L-tryptophan + 13 L-tyrosine + 23 L-leucine + 23 L-lysine + 20 L-phenylalanine + 10 L-valine  (cytoplasm)
   Genes: Proteasome

4942. degradation of YER168C Peptide (YER168C_subunit_degradation)
   709 H2O + 709 ATP + YER168C_subunit => 709 H+ + 709 phosphate + 37 L-glutamate + 12 L-methionine + 30 L-alanine + 22 L-glutamine + 709 ADP + 28 L-aspartate + 25 L-glycine + 21 L-arginine + 44 L-asparagine + 29 L-serine + 5 L-cysteine + 14 L-histidine + 41 L-isoleucine + 25 L-proline + 27 L-threonine + 5 L-tryptophan + 15 L-tyrosine + 65 L-leucine + 47 L-lysine + 28 L-phenylalanine + 26 L-valine  (cytoplasm)
   Genes: Proteasome

4943. degradation of YGR024C Peptide (YGR024C_subunit_degradation)
   308 H2O + 308 ATP + YGR024C_subunit => 308 H+ + 308 phosphate + 17 L-glutamate + 3 L-methionine + 11 L-alanine + 7 L-glutamine + 308 ADP + 10 L-aspartate + 10 L-glycine + 7 L-arginine + 18 L-asparagine + 14 L-serine + 6 L-cysteine + 5 L-histidine + 17 L-isoleucine + 8 L-proline + 12 L-threonine + 3 L-tryptophan + 13 L-tyrosine + 23 L-leucine + 23 L-lysine + 20 L-phenylalanine + 10 L-valine  (cytoplasm)
   Genes: Proteasome

4944. degradation of YGL232W Peptide (YGL232W_subunit_degradation)
   375 H2O + 375 ATP + YGL232W_subunit => 375 H+ + 375 phosphate + 28 L-glutamate + 6 L-methionine + 9 L-alanine + 13 L-glutamine + 375 ADP + 20 L-aspartate + 14 L-glycine + 14 L-arginine + 19 L-asparagine + 16 L-serine + 7 L-cysteine + 4 L-histidine + 15 L-isoleucine + 8 L-proline + 13 L-threonine + 10 L-tyrosine + 22 L-leucine + 39 L-lysine + 13 L-phenylalanine + 19 L-valine  (cytoplasm)
   Genes: Proteasome

4945. degradation of YOL125W Peptide (YOL125W_subunit_degradation)
   618 H2O + 618 ATP + YOL125W_subunit => 618 H+ + 618 phosphate + 36 L-glutamate + 11 L-methionine + 22 L-alanine + 12 L-glutamine + 618 ADP + 25 L-aspartate + 24 L-glycine + 27 L-arginine + 30 L-asparagine + 40 L-serine + 17 L-cysteine + 12 L-histidine + 28 L-isoleucine + 20 L-proline + 21 L-threonine + 2 L-tryptophan + 18 L-tyrosine + 46 L-leucine + 42 L-lysine + 15 L-phenylalanine + 28 L-valine  (cytoplasm)
   Genes: Proteasome

4946. degradation of YMR283C Peptide (YMR283C_subunit_degradation)
   666 H2O + 666 ATP + YMR283C_subunit => 666 H+ + 666 phosphate + 29 L-glutamate + 12 L-methionine + 16 L-alanine + 19 L-glutamine + 666 ADP + 36 L-aspartate + 23 L-glycine + 24 L-arginine + 28 L-asparagine + 48 L-serine + 8 L-cysteine + 11 L-histidine + 45 L-isoleucine + 20 L-proline + 27 L-threonine + 8 L-tryptophan + 19 L-tyrosine + 53 L-leucine + 42 L-lysine + 18 L-phenylalanine + 27 L-valine  (cytoplasm)
   Genes: Proteasome

4947. degradation of YBR061C Peptide (YBR061C_subunit_degradation)
   403 H2O + 403 ATP + YBR061C_subunit => 403 H+ + 403 phosphate + 12 L-glutamate + 5 L-methionine + 19 L-alanine + 14 L-glutamine + 403 ADP + 26 L-aspartate + 16 L-glycine + 15 L-arginine + 10 L-asparagine + 32 L-serine + 8 L-cysteine + 6 L-histidine + 12 L-isoleucine + 17 L-proline + 14 L-threonine + 3 L-tryptophan + 9 L-tyrosine + 35 L-leucine + 25 L-lysine + 15 L-phenylalanine + 17 L-valine  (cytoplasm)
   Genes: Proteasome

4948. degradation of YML080W Peptide (YML080W_subunit_degradation)
   549 H2O + 549 ATP + YML080W_subunit => 549 H+ + 549 phosphate + 29 L-glutamate + 11 L-methionine + 33 L-alanine + 17 L-glutamine + 549 ADP + 25 L-aspartate + 23 L-glycine + 22 L-arginine + 20 L-asparagine + 21 L-serine + 7 L-cysteine + 9 L-histidine + 25 L-isoleucine + 20 L-proline + 21 L-threonine + 8 L-tryptophan + 13 L-tyrosine + 34 L-leucine + 40 L-lysine + 16 L-phenylalanine + 29 L-valine  (cytoplasm)
   Genes: Proteasome

4949. degradation of YNR015W Peptide (YNR015W_subunit_degradation)
   499 H2O + 499 ATP + YNR015W_subunit => 499 H+ + 499 phosphate + 19 L-glutamate + 7 L-methionine + 30 L-alanine + 18 L-glutamine + 499 ADP + 21 L-aspartate + 18 L-glycine + 19 L-arginine + 19 L-asparagine + 24 L-serine + 10 L-cysteine + 11 L-histidine + 27 L-isoleucine + 20 L-proline + 26 L-threonine + 4 L-tryptophan + 8 L-tyrosine + 33 L-leucine + 31 L-lysine + 11 L-phenylalanine + 28 L-valine  (cytoplasm)
   Genes: Proteasome

4950. degradation of YLR405W Peptide (YLR405W_subunit_degradation)
   477 H2O + 477 ATP + YLR405W_subunit => 477 H+ + 477 phosphate + 24 L-glutamate + 12 L-methionine + 20 L-alanine + 9 L-glutamine + 477 ADP + 19 L-aspartate + 24 L-glycine + 21 L-arginine + 18 L-asparagine + 17 L-serine + 14 L-cysteine + 11 L-histidine + 31 L-isoleucine + 17 L-proline + 18 L-threonine + 4 L-tryptophan + 15 L-tyrosine + 33 L-leucine + 25 L-lysine + 11 L-phenylalanine + 24 L-valine  (cytoplasm)
   Genes: Proteasome

4951. degradation of YLR401C Peptide (YLR401C_subunit_degradation)
   868 H2O + 868 ATP + YLR401C_subunit => 868 H+ + 868 phosphate + 54 L-glutamate + 15 L-methionine + 34 L-alanine + 30 L-glutamine + 868 ADP + 42 L-aspartate + 36 L-glycine + 43 L-arginine + 42 L-asparagine + 51 L-serine + 14 L-cysteine + 13 L-histidine + 38 L-isoleucine + 32 L-proline + 28 L-threonine + 9 L-tryptophan + 21 L-tyrosine + 45 L-leucine + 53 L-lysine + 28 L-phenylalanine + 40 L-valine  (cytoplasm)
   Genes: Proteasome

4952. degradation of YDL112W Peptide (YDL112W_subunit_degradation)
   1866 H2O + 1866 ATP + YDL112W_subunit => 1866 H+ + 1866 phosphate + 93 L-glutamate + 26 L-methionine + 63 L-alanine + 48 L-glutamine + 1866 ADP + 90 L-aspartate + 51 L-glycine + 42 L-arginine + 78 L-asparagine + 123 L-serine + 23 L-cysteine + 31 L-histidine + 113 L-isoleucine + 37 L-proline + 81 L-threonine + 19 L-tryptophan + 59 L-tyrosine + 192 L-leucine + 115 L-lysine + 76 L-phenylalanine + 76 L-valine  (cytoplasm)
   Genes: Proteasome

4953. degradation of YMR259C Peptide (YMR259C_subunit_degradation)
   1846 H2O + 1846 ATP + YMR259C_subunit => 1846 H+ + 1846 phosphate + 92 L-glutamate + 25 L-methionine + 79 L-alanine + 64 L-glutamine + 1846 ADP + 75 L-aspartate + 35 L-glycine + 52 L-arginine + 82 L-asparagine + 118 L-serine + 31 L-cysteine + 28 L-histidine + 104 L-isoleucine + 41 L-proline + 72 L-threonine + 14 L-tryptophan + 52 L-tyrosine + 206 L-leucine + 102 L-lysine + 83 L-phenylalanine + 65 L-valine  (cytoplasm)
   Genes: Proteasome

4954. degradation of YJL035C Peptide (YJL035C_subunit_degradation)
   325 H2O + 325 ATP + YJL035C_subunit => 325 H+ + 325 phosphate + 14 L-glutamate + 10 L-methionine + 16 L-alanine + 8 L-glutamine + 325 ADP + 17 L-aspartate + 15 L-glycine + 12 L-arginine + 14 L-asparagine + 14 L-serine + 7 L-cysteine + 8 L-histidine + 14 L-isoleucine + 9 L-proline + 14 L-threonine + 2 L-tryptophan + 8 L-tyrosine + 17 L-leucine + 18 L-lysine + 12 L-phenylalanine + 21 L-valine  (cytoplasm)
   Genes: Proteasome

4955. degradation of YLR316C Peptide (YLR316C_subunit_degradation)
   418 H2O + 418 ATP + YLR316C_subunit => 418 H+ + 418 phosphate + 23 L-glutamate + 9 L-methionine + 10 L-alanine + 10 L-glutamine + 418 ADP + 25 L-aspartate + 14 L-glycine + 20 L-arginine + 24 L-asparagine + 23 L-serine + 9 L-cysteine + 4 L-histidine + 22 L-isoleucine + 13 L-proline + 12 L-threonine + 6 L-tryptophan + 11 L-tyrosine + 26 L-leucine + 25 L-lysine + 7 L-phenylalanine + 29 L-valine  (cytoplasm)
   Genes: Proteasome

4956. degradation of YOR274W Peptide (YOR274W_subunit_degradation)
   556 H2O + 556 ATP + YOR274W_subunit => 556 H+ + 556 phosphate + 30 L-glutamate + 10 L-methionine + 15 L-alanine + 21 L-glutamine + 556 ADP + 29 L-aspartate + 20 L-glycine + 25 L-arginine + 22 L-asparagine + 20 L-serine + 7 L-cysteine + 11 L-histidine + 31 L-isoleucine + 16 L-proline + 29 L-threonine + 9 L-tryptophan + 18 L-tyrosine + 35 L-leucine + 46 L-lysine + 12 L-phenylalanine + 22 L-valine  (cytoplasm)
   Genes: Proteasome

4957. degradation of YJL125C Peptide (YJL125C_subunit_degradation)
   497 H2O + 497 ATP + YJL125C_subunit => 497 H+ + 497 phosphate + 30 L-glutamate + 7 L-methionine + 15 L-alanine + 11 L-glutamine + 497 ADP + 24 L-aspartate + 24 L-glycine + 25 L-arginine + 19 L-asparagine + 31 L-serine + 6 L-cysteine + 14 L-histidine + 23 L-isoleucine + 14 L-proline + 22 L-threonine + 5 L-tryptophan + 11 L-tyrosine + 26 L-leucine + 29 L-lysine + 20 L-phenylalanine + 27 L-valine  (cytoplasm)
   Genes: Proteasome

4958. degradation of YNL062C Peptide (YNL062C_subunit_degradation)
   621 H2O + 621 ATP + YNL062C_subunit => 621 H+ + 621 phosphate + 41 L-glutamate + 12 L-methionine + 20 L-alanine + 19 L-glutamine + 621 ADP + 21 L-aspartate + 28 L-glycine + 16 L-arginine + 25 L-asparagine + 41 L-serine + 4 L-cysteine + 13 L-histidine + 31 L-isoleucine + 20 L-proline + 22 L-threonine + 3 L-tryptophan + 19 L-tyrosine + 54 L-leucine + 46 L-lysine + 19 L-phenylalanine + 24 L-valine  (cytoplasm)
   Genes: Proteasome

4959. degradation of YOL093W Peptide (YOL093W_subunit_degradation)
   380 H2O + 380 ATP + YOL093W_subunit => 380 H+ + 380 phosphate + 29 L-glutamate + 8 L-methionine + 15 L-alanine + 10 L-glutamine + 380 ADP + 18 L-aspartate + 9 L-glycine + 23 L-arginine + 19 L-asparagine + 14 L-serine + 3 L-cysteine + 6 L-histidine + 18 L-isoleucine + 16 L-proline + 13 L-threonine + 4 L-tryptophan + 9 L-tyrosine + 21 L-leucine + 34 L-lysine + 9 L-phenylalanine + 15 L-valine  (cytoplasm)
   Genes: Proteasome

4960. degradation of YHR070W Peptide (YHR070W_subunit_degradation)
   648 H2O + 648 ATP + YHR070W_subunit => 648 H+ + 648 phosphate + 28 L-glutamate + 9 L-methionine + 32 L-alanine + 23 L-glutamine + 648 ADP + 25 L-aspartate + 19 L-glycine + 19 L-arginine + 26 L-asparagine + 30 L-serine + 8 L-cysteine + 18 L-histidine + 31 L-isoleucine + 36 L-proline + 22 L-threonine + 4 L-tryptophan + 11 L-tyrosine + 41 L-leucine + 44 L-lysine + 29 L-phenylalanine + 44 L-valine  (cytoplasm)
   Genes: Proteasome

4961. degradation of YDR120C Peptide (YDR120C_subunit_degradation)
   741 H2O + 741 ATP + YDR120C_subunit => 741 H+ + 741 phosphate + 39 L-glutamate + 13 L-methionine + 38 L-alanine + 15 L-glutamine + 741 ADP + 23 L-aspartate + 34 L-glycine + 26 L-arginine + 43 L-asparagine + 41 L-serine + 11 L-cysteine + 13 L-histidine + 31 L-isoleucine + 31 L-proline + 30 L-threonine + 5 L-tryptophan + 23 L-tyrosine + 46 L-leucine + 54 L-lysine + 19 L-phenylalanine + 35 L-valine  (cytoplasm)
   Genes: Proteasome

4962. degradation of YNR046W Peptide (YNR046W_subunit_degradation)
   175 H2O + 175 ATP + YNR046W_subunit => 175 H+ + 175 phosphate + 7 L-glutamate + 3 L-methionine + 7 L-alanine + 5 L-glutamine + 175 ADP + 10 L-aspartate + 5 L-glycine + 2 L-arginine + 11 L-asparagine + 8 L-serine + 5 L-cysteine + 3 L-histidine + 8 L-isoleucine + 10 L-proline + 8 L-threonine + L-tryptophan + 3 L-tyrosine + 19 L-leucine + 7 L-lysine + 6 L-phenylalanine + 7 L-valine  (cytoplasm)
   Genes: Proteasome

4963. degradation of YOL124C Peptide (YOL124C_subunit_degradation)
   562 H2O + 562 ATP + YOL124C_subunit => 562 H+ + 562 phosphate + 31 L-glutamate + 11 L-methionine + 20 L-alanine + 18 L-glutamine + 562 ADP + 26 L-aspartate + 30 L-glycine + 26 L-arginine + 27 L-asparagine + 29 L-serine + 3 L-cysteine + 7 L-histidine + 28 L-isoleucine + 15 L-proline + 20 L-threonine + 4 L-tryptophan + 22 L-tyrosine + 38 L-leucine + 32 L-lysine + 27 L-phenylalanine + 19 L-valine  (cytoplasm)
   Genes: Proteasome

4964. degradation of YOR239W Peptide (YOR239W_subunit_degradation)
   816 H2O + 816 ATP + YOR239W_subunit => 816 H+ + 816 phosphate + 84 L-glutamate + 6 L-methionine + 40 L-alanine + 27 L-glutamine + 816 ADP + 48 L-aspartate + 32 L-glycine + 23 L-arginine + 56 L-asparagine + 39 L-serine + 3 L-cysteine + 9 L-histidine + 29 L-isoleucine + 23 L-proline + 38 L-threonine + 8 L-tryptophan + 14 L-tyrosine + 31 L-leucine + 56 L-lysine + 27 L-phenylalanine + 35 L-valine  (cytoplasm)
   Genes: Proteasome

4965. degradation of YBL024W Peptide (YBL024W_subunit_degradation)
   889 H2O + 889 ATP + YBL024W_subunit => 889 H+ + 889 phosphate + 58 L-glutamate + 12 L-methionine + 45 L-alanine + 21 L-glutamine + 889 ADP + 40 L-aspartate + 30 L-glycine + 36 L-arginine + 48 L-asparagine + 39 L-serine + 14 L-cysteine + 18 L-histidine + 31 L-isoleucine + 34 L-proline + 37 L-threonine + 12 L-tryptophan + 10 L-tyrosine + 59 L-leucine + 61 L-lysine + 30 L-phenylalanine + 49 L-valine  (cytoplasm)
   Genes: Proteasome

4966. degradation of YKR056W Peptide (YKR056W_subunit_degradation)
   830 H2O + 830 ATP + YKR056W_subunit => 830 H+ + 830 phosphate + 44 L-glutamate + 10 L-methionine + 27 L-alanine + 21 L-glutamine + 830 ADP + 38 L-aspartate + 32 L-glycine + 32 L-arginine + 37 L-asparagine + 46 L-serine + 11 L-cysteine + 11 L-histidine + 38 L-isoleucine + 30 L-proline + 40 L-threonine + 3 L-tryptophan + 20 L-tyrosine + 50 L-leucine + 63 L-lysine + 38 L-phenylalanine + 48 L-valine  (cytoplasm)
   Genes: Proteasome

4967. degradation of YKR038C Peptide (YKR038C_subunit_degradation)
   501 H2O + 501 ATP + YKR038C_subunit => 501 H+ + 501 phosphate + 22 L-glutamate + 13 L-methionine + 29 L-alanine + 12 L-glutamine + 501 ADP + 22 L-aspartate + 30 L-glycine + 19 L-arginine + 23 L-asparagine + 16 L-serine + 10 L-cysteine + 10 L-histidine + 27 L-isoleucine + 17 L-proline + 20 L-threonine + 3 L-tryptophan + 12 L-tyrosine + 37 L-leucine + 24 L-lysine + 10 L-phenylalanine + 30 L-valine  (cytoplasm)
   Genes: Proteasome

4968. degradation of YGR262C Peptide (YGR262C_subunit_degradation)
   339 H2O + 339 ATP + YGR262C_subunit => 339 H+ + 339 phosphate + 15 L-glutamate + 4 L-methionine + 14 L-alanine + 9 L-glutamine + 339 ADP + 16 L-aspartate + 19 L-glycine + 17 L-arginine + 8 L-asparagine + 14 L-serine + 3 L-cysteine + 11 L-histidine + 15 L-isoleucine + 13 L-proline + 14 L-threonine + 5 L-tryptophan + 12 L-tyrosine + 30 L-leucine + 18 L-lysine + 9 L-phenylalanine + 15 L-valine  (cytoplasm)
   Genes: Proteasome

4969. degradation of YML036W Peptide (YML036W_subunit_degradation)
   235 H2O + 235 ATP + YML036W_subunit => 235 H+ + 235 phosphate + 10 L-glutamate + 5 L-methionine + 8 L-alanine + 8 L-glutamine + 235 ADP + 15 L-aspartate + 5 L-glycine + 9 L-arginine + 9 L-asparagine + 18 L-serine + 4 L-cysteine + L-histidine + 16 L-isoleucine + 5 L-proline + 8 L-threonine + 5 L-tyrosine + 18 L-leucine + 15 L-lysine + 10 L-phenylalanine + 12 L-valine  (cytoplasm)
   Genes: Proteasome

4970. degradation of YKR095W-A Peptide (YKR095WA_subunit_degradation)
   114 H2O + 114 ATP + YKR095W-A_subunit => 114 H+ + 114 phosphate + 6 L-glutamate + 3 L-methionine + 3 L-alanine + 4 L-glutamine + 114 ADP + 8 L-aspartate + L-glycine + 5 L-arginine + L-asparagine + 10 L-serine + L-histidine + 8 L-isoleucine + 4 L-proline + 6 L-threonine + L-tyrosine + 8 L-leucine + 7 L-lysine + 3 L-phenylalanine + 9 L-valine  (cytoplasm)
   Genes: Proteasome

4971. degradation of YJL184W Peptide (YJL184W_subunit_degradation)
   159 H2O + 159 ATP + YJL184W_subunit => 159 H+ + 159 phosphate + 10 L-glutamate + 3 L-methionine + 8 L-alanine + 8 L-glutamine + 159 ADP + 14 L-aspartate + 12 L-glycine + 8 L-arginine + 4 L-asparagine + 5 L-serine + L-histidine + 5 L-isoleucine + 7 L-proline + 9 L-threonine + 3 L-tyrosine + 11 L-leucine + 9 L-lysine + 2 L-phenylalanine + 4 L-valine  (cytoplasm)
   Genes: Proteasome

4972. degradation of YPL030W Peptide (YPL030W_subunit_degradation)
   737 H2O + 737 ATP + YPL030W_subunit => 737 H+ + 737 phosphate + 39 L-glutamate + 9 L-methionine + 26 L-alanine + 22 L-glutamine + 737 ADP + 26 L-aspartate + 26 L-glycine + 29 L-arginine + 38 L-asparagine + 46 L-serine + 8 L-cysteine + 21 L-histidine + 46 L-isoleucine + 31 L-proline + 25 L-threonine + 8 L-tryptophan + 17 L-tyrosine + 41 L-leucine + 43 L-lysine + 25 L-phenylalanine + 41 L-valine  (cytoplasm)
   Genes: Proteasome

4973. degradation of YOR243C Peptide (YOR243C_subunit_degradation)
   878 H2O + 878 ATP + YOR243C_subunit => 878 H+ + 878 phosphate + 55 L-glutamate + 17 L-methionine + 43 L-alanine + 26 L-glutamine + 878 ADP + 46 L-aspartate + 34 L-glycine + 44 L-arginine + 41 L-asparagine + 47 L-serine + 4 L-cysteine + 10 L-histidine + 40 L-isoleucine + 20 L-proline + 39 L-threonine + 4 L-tryptophan + 22 L-tyrosine + 59 L-leucine + 58 L-lysine + 23 L-phenylalanine + 44 L-valine  (cytoplasm)
   Genes: Proteasome

4974. degradation of YGR169C Peptide (YGR169C_subunit_degradation)
   525 H2O + 525 ATP + YGR169C_subunit => 525 H+ + 525 phosphate + 27 L-glutamate + 5 L-methionine + 17 L-alanine + 15 L-glutamine + 525 ADP + 25 L-aspartate + 17 L-glycine + 25 L-arginine + 14 L-asparagine + 21 L-serine + 7 L-cysteine + 14 L-histidine + 31 L-isoleucine + 23 L-proline + 29 L-threonine + 6 L-tryptophan + 15 L-tyrosine + 37 L-leucine + 32 L-lysine + 17 L-phenylalanine + 27 L-valine  (cytoplasm)
   Genes: Proteasome

4975. degradation of YHR070W Peptide (YHR070W_subunit_degradation)
   648 H2O + 648 ATP + YHR070W_subunit => 648 H+ + 648 phosphate + 28 L-glutamate + 9 L-methionine + 32 L-alanine + 23 L-glutamine + 648 ADP + 25 L-aspartate + 19 L-glycine + 19 L-arginine + 26 L-asparagine + 30 L-serine + 8 L-cysteine + 18 L-histidine + 31 L-isoleucine + 36 L-proline + 22 L-threonine + 4 L-tryptophan + 11 L-tyrosine + 41 L-leucine + 44 L-lysine + 29 L-phenylalanine + 44 L-valine  (cytoplasm)
   Genes: Proteasome

4976. degradation of YPL207W Peptide (YPL207W_subunit_degradation)
   1053 H2O + 1053 ATP + YPL207W_subunit => 1053 H+ + 1053 phosphate + 53 L-glutamate + 10 L-methionine + 45 L-alanine + 22 L-glutamine + 1053 ADP + 48 L-aspartate + 74 L-glycine + 30 L-arginine + 40 L-asparagine + 62 L-serine + 25 L-cysteine + 14 L-histidine + 38 L-isoleucine + 32 L-proline + 41 L-threonine + 10 L-tryptophan + 30 L-tyrosine + 70 L-leucine + 81 L-lysine + 35 L-phenylalanine + 50 L-valine  (cytoplasm)
   Genes: Proteasome

4977. degradation of YML005W Peptide (YML005W_subunit_degradation)
   600 H2O + 600 ATP + YML005W_subunit => 600 H+ + 600 phosphate + 27 L-glutamate + 5 L-methionine + 17 L-alanine + 14 L-glutamine + 600 ADP + 24 L-aspartate + 23 L-glycine + 20 L-arginine + 37 L-asparagine + 34 L-serine + 6 L-cysteine + 16 L-histidine + 36 L-isoleucine + 22 L-proline + 23 L-threonine + 7 L-tryptophan + 10 L-tyrosine + 53 L-leucine + 32 L-lysine + 26 L-phenylalanine + 30 L-valine  (cytoplasm)
   Genes: Proteasome